One subsystem of matlab (sysbiolux/ISB705MetabolicNetworkModeling), a genome-scale metabolic model of Homo sapiens: 18 reactions and 13 genes.

1. Tetrahydrobiopterin-4A-Carbinolamine Dehydratase, EC 4.2.1.96
   4A-Hydroxytetrahydrobiopterin → H2O + 6,7-Dihydrobiopterin  (cytosol)
   Genes: PCBD1 or PCBD1
   Evidence: PMID 10727395
   Note: SAB  based on PMID 10727395

2. 6, 7-Dihydropteridine Reduction, EC 3.5.2.3
   5-Methyltetrahydrofolate + 6,7-Dihydrobiopterin → H+ + 5,6,7,8-Tetrahydrobiopterin + 5,10-Methylenetetrahydrofolate  (cytosol)
   Evidence: PMID 3735413

3. L-Phenylalanine, Tetrahydrobiopterin:Oxygen Oxidoreductase (4-Hydroxylating) Phenylalanine, Tyrosine And Tryptophan Biosynthesis, EC 1.14.16.1
   Oxygen + 5,6,7,8-Tetrahydrobiopterin + L-Phenylalanine → H2O + 6,7-Dihydrobiopterin + L-Tyrosine  (cytosol)
   Genes: PAH
   Evidence: PMID 3298976, 4074362

4. 6, 7-Dihydropteridine Reductase, EC 1.5.1.34
   H+ + NADH + 6,7-Dihydrobiopterin → NAD+ + 5,6,7,8-Tetrahydrobiopterin  (cytosol)
   Genes: QDPR
   Evidence: PMID 10727395

5. L-Tryptophan, Tetrahydrobiopterin:Oxygen Oxidoreductase (5-Hydroxylating), EC 1.14.16.4
   Oxygen + 5,6,7,8-Tetrahydrobiopterin + L-Tryptophan → H2O + 5-Hydroxy-L-Tryptophan + 6,7-Dihydrobiopterin  (cytosol)
   Genes: TPH1 or TPH2

6. NADPH:6, 7-Dihydropteridine Oxidoreductase Ec:1.5.1.34
   H+ + NADPH + 6,7-Dihydrobiopterin → NADP+ + 5,6,7,8-Tetrahydrobiopterin  (cytosol)
   Genes: QDPR
   Evidence: PMID 7317032

7. 4A-Hydroxytetrahydrobiopterin Dehydratase, EC 4.2.1.96
   4A-Hydroxytetrahydrobiopterin ⇌ H2O + Quinonoid Dihydrobiopterin  (cytosol)
   Evidence: PMID 10727395, 1355046, 1988938

8. RE2660, EC 3.2.1.31
   O2-4A-Cyclic-Tetrahydrobiopterin ⇌ Quinonoid Dihydrobiopterin  (cytosol)
   Evidence: PMID 9647871

9. 4A-Hydroxytetrahydrobiopterin Dehydratase, EC 4.2.1.96
   4A-Hydroxytetrahydrobiopterin ⇌ H2O + Quinonoid Dihydrobiopterin  (nucleus)
   Genes: PCBD1 or PCBD2
   Evidence: PMID 10727395, 1355046, 1988938

10. 4A-Hydroxytetrahydrobiopterin Dehydratase, EC 4.2.1.96
   O2-4A-Cyclic-Tetrahydrobiopterin ⇌ Quinonoid Dihydrobiopterin  (nucleus)
   Genes: PCBD1 or PCBD2
   Evidence: PMID 8921004

11. 4A-Hydroxytetrahydrobiopterin Dehydratase, EC 4.2.1.96
   4A-Hydroxytetrahydrobiopterin ⇌ H2O + O2-4A-Cyclic-Tetrahydrobiopterin  (cytosol)
   Evidence: PMID 10727395, 8921004

12. 4A-Hydroxytetrahydrobiopterin Dehydratase, EC 4.2.1.96
   4A-Hydroxytetrahydrobiopterin ⇌ H2O + O2-4A-Cyclic-Tetrahydrobiopterin  (nucleus)
   Genes: PCBD1 or PCBD2
   Evidence: PMID 10727395, 8921004

13. GTP Cyclohydrolase I, EC 3.5.4.16
   H2O + GTP → H+ + Formate + 7,8-Dihydroneopterin 3-Triphosphate  (cytosol)
   Genes: GCH1
   Evidence: PMID 10727395
   Note: The reaction involves hydrolysis of two C-N bonds and isomerization of the pentose unit; the recyclization may be non-enzymic

14. 6-Pyruvoyltetrahydropterin Synthase, EC 4.2.3.12
   7,8-Dihydroneopterin 3-Triphosphate → Triphosphate + 6-Pyruvoyl-5,6,7,8-Tetrahydropterin  (cytosol)
   Genes: PTS
   Evidence: PMID 10727395
   Note: Formery EC 4.6.1.10; New EC 4.2.3.12 catalyses triphosphate elimination and an intramolecular redox reaction in the presence of Mg2+. It has been identified in human liver. The product is 6-pyruvoyltetrahydrobiopterin

15. Sepiapterin Reductase, EC 1.1.1.153
   2 H+ + 2 NADPH + 6-Pyruvoyl-5,6,7,8-Tetrahydropterin → 2 NADP+ + 5,6,7,8-Tetrahydrobiopterin  (cytosol)
   Genes: SPR
   Evidence: PMID 10727395

16. 6-Lactoyl-5, 6, 7, 8-Tetrahydropterin:NADP+ 2-Oxidoreductase, EC 1.1.1.220
   H+ + NADPH + 6-Pyruvoyl-5,6,7,8-Tetrahydropterin → NADP+ + 6-Lactoyl-5,6,7,8-Tetrahydropterin  (cytosol)
   Genes: SPR
   Evidence: PMID 1883349, 2511841

17. Tetrahydrobiopterin:NADP+ Oxidoreductase, EC 1.1.1.153
   H+ + NADPH + 6-Lactoyl-5,6,7,8-Tetrahydropterin → NADP+ + 5,6,7,8-Tetrahydrobiopterin  (cytosol)
   Genes: SPR
   Evidence: PMID 1883349

18. 2-Amino-4-Hydroxy-6- (Erythro-1, 2, 3-Trihydroxypropyl) Dihydropteridine Triphosphate Phosphohydrolase (Alkaline Optimum), EC 3.1.3.1
   3 H2O + 7,8-Dihydroneopterin 3-Triphosphate → 2 H+ + 3 Orthophosphate + Dihydroneopterin  (cytosol)
   Genes: ALPL or ALPP or ALPG or ALPI
   Evidence: PMID 1730777

Genes: PTS, SPR, PCBD1, PAH, TPH1, TPH2, PCBD2, QDPR, GCH1, ALPL, ALPP, ALPG, ALPI

Subsystem: Tetrahydrobiopterin metabolism